Results_151006_Anaerobic_0.25_iMM904_NADcorrected_1127_FTHFLm (tlawrence3/Tasmanian-Devil): Pentose phosphate pathway
Organism: Saccharomyces cerevisiae S288C
8 reactions and 10 genes.
The model file names no subsystems; reactions are grouped by the subsystem or pathway that their identifiers have in BiGG, VMH, KEGG or MetaCyc, so a group may be only a fragment of its pathway.

- D Glucose 6 phosphate <-> beta D glucose 6 phosphate in the cytosol. Glucose 6 phosphate isomerase (EC 5.1.3.15, 5.3.1.9), encoded by PGI1.
- alpha D Ribose 5 phosphate <-> D Ribulose 5 phosphate in the cytosol. Ribose-5-phosphate isomerase (EC 5.3.1.6), encoded by RKI1.
- D Ribulose 5 phosphate <-> D Xylulose 5 phosphate in the cytosol. Ribulose 5-phosphate 3-epimerase (EC 5.1.3.1), encoded by RPE1.
- alpha D Ribose 5 phosphate + D Xylulose 5 phosphate <-> Glyceraldehyde 3 phosphate + Sedoheptulose 7 phosphate in the cytosol. Transketolase (EC 2.2.1.1), encoded by TKL2 or TKL1.
- Glyceraldehyde 3 phosphate + Sedoheptulose 7 phosphate <-> D Erythrose 4 phosphate + D Fructose 6 phosphate in the cytosol. Transaldolase (EC 2.2.1.2), encoded by TAL1 or NQM1.
- Sedoheptulose 1 7 bisphosphate <-> Dihydroxyacetone_phosphate + D Erythrose 4 phosphate in the cytosol. Sedoheptulose 1,7-bisphosphate D-glyceraldehyde-3-phosphate-lyase (EC 4.1.2, 4.1.2.13), encoded by FBA1.
- D Erythrose 4 phosphate + D Xylulose 5 phosphate <-> D Fructose 6 phosphate + Glyceraldehyde 3 phosphate in the cytosol. Transketolase (EC 2.2.1.1), encoded by TKL1 or TKL2.
- ATP + Sedoheptulose 7 phosphate -> ADP + H + Sedoheptulose 1 7 bisphosphate in the cytosol. Phosphofructokinase (s7p) (EC 2.7.1, 2.7.1.11), encoded by PFK1 and PFK2.

Genes: FBA1, PGI1, PFK1, PFK2, RPE1, RKI1, TAL1, NQM1, TKL2, TKL1